A KEGG organism pathway
Organism: Chitinophaga sp. XS-30 (Prokaryotes > Bacteria > Bacteroidota > Chitinophaga)
Genes are placed on KEGG's reference pathway by orthology. The organism may not use every step.

## Reaction sequence 1 (genes listed for only part of it)
Step 1: Palmitoyl-CoA => trans-Hexadec-2-enoyl-CoA. Reaction R01279. No gene is listed for this step.
Step 2: trans-Hexadec-2-enoyl-CoA <=> (S)-3-Hydroxyhexadecanoyl-CoA. (S)-3-Hydroxyhexadecanoyl-CoA <=> trans-Hexadec-2-enoyl-CoA + H2O (R04738, EC 4.2.1.17). Catalysed by enoyl-CoA hydratase: FW415_12535.
Step 3: (S)-3-Hydroxyhexadecanoyl-CoA <=> 3-Oxopalmitoyl-CoA. (S)-3-Hydroxyhexadecanoyl-CoA + NAD+ <=> 3-Oxopalmitoyl-CoA + NADH + H+ (R04737, EC 1.1.1.35). Catalysed by 3-hydroxyacyl-CoA dehydrogenase: FW415_07370.
Step 4: 3-Oxopalmitoyl-CoA <=> Tetradecanoyl-CoA + Acetyl-CoA. Tetradecanoyl-CoA + Acetyl-CoA <=> CoA + 3-Oxopalmitoyl-CoA (R03991, EC 2.3.1.16). Catalysed by acetyl-CoA acyltransferase: FW415_24445.
Step 5: Tetradecanoyl-CoA => trans-Tetradec-2-enoyl-CoA. Reaction R03990. No gene is listed for this step.
Step 6: trans-Tetradec-2-enoyl-CoA <=> (S)-3-Hydroxytetradecanoyl-CoA. (S)-3-Hydroxytetradecanoyl-CoA <=> trans-Tetradec-2-enoyl-CoA + H2O (R04740, EC 4.2.1.17). Catalysed by enoyl-CoA hydratase: FW415_12535.
Step 7: (S)-3-Hydroxytetradecanoyl-CoA <=> 3-Oxotetradecanoyl-CoA. (S)-3-Hydroxytetradecanoyl-CoA + NAD+ <=> 3-Oxotetradecanoyl-CoA + NADH (R04739, EC 1.1.1.35). Catalysed by 3-hydroxyacyl-CoA dehydrogenase: FW415_07370.
Step 8: 3-Oxotetradecanoyl-CoA <=> Lauroyl-CoA + Acetyl-CoA. Lauroyl-CoA + Acetyl-CoA <=> CoA + 3-Oxotetradecanoyl-CoA (R03858, EC 2.3.1.16). Catalysed by acetyl-CoA acyltransferase: FW415_24445.
Step 9: Lauroyl-CoA => 2-trans-Dodecenoyl-CoA. Reaction R03857. No gene is listed for this step.
Step 10: 2-trans-Dodecenoyl-CoA <=> (S)-3-Hydroxydodecanoyl-CoA. (S)-3-Hydroxydodecanoyl-CoA <=> 2-trans-Dodecenoyl-CoA + H2O (R04170, EC 4.2.1.17). Catalysed by enoyl-CoA hydratase: FW415_12535.
Step 11: (S)-3-Hydroxydodecanoyl-CoA <=> 3-Oxododecanoyl-CoA. (S)-3-Hydroxydodecanoyl-CoA + NAD+ <=> 3-Oxododecanoyl-CoA + NADH + H+ (R04741, EC 1.1.1.35). Catalysed by 3-hydroxyacyl-CoA dehydrogenase: FW415_07370.
Step 12: 3-Oxododecanoyl-CoA <=> Decanoyl-CoA + Acetyl-CoA. Decanoyl-CoA + Acetyl-CoA <=> CoA + 3-Oxododecanoyl-CoA (R04742, EC 2.3.1.16). Catalysed by acetyl-CoA acyltransferase: FW415_24445.
Step 13: Decanoyl-CoA => trans-Dec-2-enoyl-CoA. Reaction R04754. No gene is listed for this step.
Step 14: trans-Dec-2-enoyl-CoA <=> (S)-Hydroxydecanoyl-CoA. (S)-Hydroxydecanoyl-CoA <=> trans-Dec-2-enoyl-CoA + H2O (R04744, EC 4.2.1.17). Catalysed by enoyl-CoA hydratase: FW415_12535.
Step 15: (S)-Hydroxydecanoyl-CoA <=> 3-Oxodecanoyl-CoA. (S)-Hydroxydecanoyl-CoA + NAD+ <=> 3-Oxodecanoyl-CoA + NADH + H+ (R04743, EC 1.1.1.35). Catalysed by 3-hydroxyacyl-CoA dehydrogenase: FW415_07370.
Step 16: 3-Oxodecanoyl-CoA <=> Octanoyl-CoA + Acetyl-CoA. Octanoyl-CoA + Acetyl-CoA <=> CoA + 3-Oxodecanoyl-CoA (R03778, EC 2.3.1.16). Catalysed by acetyl-CoA acyltransferase: FW415_24445.
Step 17: Octanoyl-CoA => trans-Oct-2-enoyl-CoA. Reaction R03777. No gene is listed for this step.
Step 18: trans-Oct-2-enoyl-CoA <=> (S)-3-Hydroxyoctanoyl-CoA. (S)-3-Hydroxyoctanoyl-CoA <=> trans-Oct-2-enoyl-CoA + H2O (R04746, EC 4.2.1.17). Catalysed by enoyl-CoA hydratase: FW415_12535.
Step 19: (S)-3-Hydroxyoctanoyl-CoA <=> 3-Oxooctanoyl-CoA. (S)-3-Hydroxyoctanoyl-CoA + NAD+ <=> 3-Oxooctanoyl-CoA + NADH + H+ (R04745, EC 1.1.1.35). Catalysed by 3-hydroxyacyl-CoA dehydrogenase: FW415_07370.
Step 20: 3-Oxooctanoyl-CoA <=> Hexanoyl-CoA + Acetyl-CoA. Hexanoyl-CoA + Acetyl-CoA <=> CoA + 3-Oxooctanoyl-CoA (R04747, EC 2.3.1.16). Catalysed by acetyl-CoA acyltransferase: FW415_24445.
Step 21: Hexanoyl-CoA => trans-Hex-2-enoyl-CoA. Reaction R04751. No gene is listed for this step.
Step 22: trans-Hex-2-enoyl-CoA <=> (S)-Hydroxyhexanoyl-CoA. (S)-Hydroxyhexanoyl-CoA <=> trans-Hex-2-enoyl-CoA + H2O (R04749, EC 4.2.1.17). Catalysed by enoyl-CoA hydratase: FW415_12535.
Step 23: (S)-Hydroxyhexanoyl-CoA <=> 3-Oxohexanoyl-CoA. (S)-Hydroxyhexanoyl-CoA + NAD+ <=> 3-Oxohexanoyl-CoA + NADH + H+ (R04748, EC 1.1.1.35). Catalysed by 3-hydroxyacyl-CoA dehydrogenase: FW415_07370.
Step 24: 3-Oxohexanoyl-CoA <=> Butanoyl-CoA + Acetyl-CoA. Acetyl-CoA + Butanoyl-CoA <=> CoA + 3-Oxohexanoyl-CoA (R01177, EC 2.3.1.16, 2.3.1.9). Catalysed by acetyl-CoA C-acetyltransferase: FW415_10380; acetyl-CoA acyltransferase: FW415_24445.
Step 25: Butanoyl-CoA => Crotonoyl-CoA. Reaction R01175. No gene is listed for this step.
Step 26: Crotonoyl-CoA <=> (S)-3-Hydroxybutanoyl-CoA. (S)-3-Hydroxybutanoyl-CoA <=> Crotonoyl-CoA + H2O (R03026, EC 4.2.1.17). Catalysed by enoyl-CoA hydratase: FW415_12535.
Step 27: (S)-3-Hydroxybutanoyl-CoA <=> Acetoacetyl-CoA. (S)-3-Hydroxybutanoyl-CoA + NAD+ <=> Acetoacetyl-CoA + NADH + H+ (R01975, EC 1.1.1.35). Catalysed by 3-hydroxyacyl-CoA dehydrogenase: FW415_07370.
Step 28: Acetoacetyl-CoA <=> Acetyl-CoA. 2 Acetyl-CoA <=> CoA + Acetoacetyl-CoA (R00238, EC 2.3.1.16, 2.3.1.9). Catalysed by acetyl-CoA C-acetyltransferase: FW415_10380; acetyl-CoA acyltransferase: FW415_24445.

## Further reactions
- Hexadecanoic acid <=> Palmitoyl-CoA. ATP + Hexadecanoic acid + CoA <=> AMP + Palmitoyl-CoA + Diphosphate (R01280, EC 6.2.1.3). Catalysed by long-chain-fatty-acid---CoA ligase: FW415_06960, FW415_18290.
- Glutaryl-CoA => Crotonoyl-CoA. Glutaryl-CoA + FAD <=> FADH2 + Crotonoyl-CoA + CO2 (R02487, EC 1.3.8.6). Catalysed by glutaryl-CoA dehydrogenase: FW415_11995, FW415_12205.
- Aldehyde <=> Fatty acid. Aldehyde + NAD+ + H2O <=> Fatty acid + NADH + H+ (R00631, EC 1.2.1.3). Catalysed by aldehyde dehydrogenase (NAD+): FW415_05460.

The pathway described above: Fatty acid degradation - Chitinophaga sp. XS-30
KEGG pathway chit00071
Class: Metabolism > Lipid metabolism

## Modules complete in this genome
- beta-Oxidation, acyl-CoA synthesis (M00086)
